Lipoic acid metabolism in an organism or community that the file does not name
Subsystem of model_synecho (BioSystemsUM/biomeneco), a genome-scale metabolic model of an organism or community that the file does not name. It holds 5 reactions and 5 genes.

1. Octanoyl-[acp] + Glycine cleavage system H <=> [Glycine cleavage system H]-N6-octanoyl-L-lysine + Acyl-carrier protein, EC 2.3.1.181
   Octanoyl-[acp] + Glycine cleavage system H ⇌ [Glycine cleavage system H]-N6-octanoyl-L-lysine + Acyl-carrier protein  (cytoplasmic)
   Genes: WP_010873245.1

2. Octanoyl-[acp] + Lipoyl-carrier protein E2 <=> [Lipoyl-carrier protein E2]-N6-octanoyl-L-lysine + Acyl-carrier protein, EC 2.3.1.181
   Lipoyl-carrier protein E2 + Octanoyl-[acp] ⇌ [Lipoyl-carrier protein E2]-N6-octanoyl-L-lysine + Acyl-carrier protein  (cytoplasmic)
   Genes: WP_010873245.1

3. [Lipoyl-carrier protein E2]-N6-octanoyl-L-lysine + [Fe-S] cluster scaffold protein carrying a [4Fe-4S]2+ cluster + 2 S-Adenosyl-L-methionine + 2 Reduced [2Fe-2S] ferredoxin + 8 H+ <=> Enzyme N6-(dihydrolipoyl)lysine + [Fe-S] cluster scaffold protein + 2 Hydrogen sulfide + 4 Fe2+ + 2 L-Methionine + 2 5'-Deoxyadenosine + 2 Oxidized [2Fe-2S] ferredoxin, EC 4.1.1.20
   [Fe-S] cluster scaffold protein carrying a [4Fe-4S]2+ cluster + [Lipoyl-carrier protein E2]-N6-octanoyl-L-lysine + 2 S-Adenosyl-L-methionine + 2 Reduced [2Fe-2S] ferredoxin + 8 H+ ⇌ 2 L-Methionine + 2 5'-Deoxyadenosine + 2 Oxidized [2Fe-2S] ferredoxin + 4 Fe2+ + [Fe-S] cluster scaffold protein + Enzyme N6-(dihydrolipoyl)lysine + 2 Hydrogen sulfide  (cytoplasmic)
   Genes: WP_010874055.1

4. [Glycine cleavage system H]-N6-octanoyl-L-lysine + [Fe-S] cluster scaffold protein carrying a [4Fe-4S]2+ cluster + 2 S-Adenosyl-L-methionine + 2 Reduced [2Fe-2S] ferredoxin + 8 H+ <=> Dihydrolipoylprotein + [Fe-S] cluster scaffold protein + 2 Hydrogen sulfide + 4 Fe2+ + 2 L-Methionine + 2 5'-Deoxyadenosine + 2 Oxidized [2Fe-2S] ferredoxin, EC 2.8.1.8
   [Glycine cleavage system H]-N6-octanoyl-L-lysine + [Fe-S] cluster scaffold protein carrying a [4Fe-4S]2+ cluster + 2 S-Adenosyl-L-methionine + 2 Reduced [2Fe-2S] ferredoxin + 8 H+ ⇌ 2 L-Methionine + 2 5'-Deoxyadenosine + 2 Oxidized [2Fe-2S] ferredoxin + 4 Fe2+ + [Fe-S] cluster scaffold protein + Dihydrolipoylprotein + 2 Hydrogen sulfide  (cytoplasmic)
   Genes: WP_010872242.1 or WP_010871627.1

5. ATP + (R)-Lipoate + Glycine cleavage system H <=> Lipoylprotein + AMP + Diphosphate, EC 4.3.1.19
   (R)-Lipoate + Glycine cleavage system H + ATP ⇌ Diphosphate + Lipoylprotein + AMP + H+  (cytoplasmic)
   Genes: WP_010872036.1